Transport, lysosomal in Mus musculus (part 3 of 4)
Subsystem of Mus musculus (SchroederLabWSU/ecMMU1868-TPS), a genome-scale metabolic model of Mus musculus. It holds 335 reactions and 26 genes.

reaction | equation | compartment | EC | gene rule | PMID
V-Type ATPase, H+ Transporting, Lysosomal | ATP [cytoplasm] + H2O [cytoplasm] + 0.00308999 prot_A0A0A0MQI2 [cytoplasm] + 0.0196684 prot_A0A494BAP5 [cytoplasm] + 0.0273191 prot_P63082 [cytoplasm] + 0.0696647 prot_Q921S5 [cytoplasm] + 0.166712 prot_Q9Z1G4 [cytoplasm] → ADP [cytoplasm] + H+ [lysosome] + Orthophosphate [cytoplasm] | several | - | Atp6v0b and Atp6v0c and Atp6v0e and Atp6v0a1 and Atp6v0d1 | -
V-Type ATPase, H+ Transporting, Lysosomal | ATP [cytoplasm] + H2O [cytoplasm] + 0.271337 prot_A0A0A6YVU0 [cytoplasm] + 0.136144 prot_A0A0N4SVE1 [cytoplasm] + 0.387562 prot_A0A0U1RNU9 [cytoplasm] + 0.0597058 prot_A0A2I3BQD9 [cytoplasm] + 0.138379 prot_D3YZ23 [cytoplasm] + 0.473259 prot_P57746 [cytoplasm] + 0.229364 prot_Q8BMC1 [cytoplasm] + 0.43886 prot_Q9D593 [cytoplasm] → ADP [cytoplasm] + H+ [lysosome] + Orthophosphate [cytoplasm] | several | - | Atp6v1d and Atp6v1h and Atp6v1f and Atp6v1b1 and Atp6v1e2 and Atp6v1g3 and Atp6v1c1 and Atp6v1a | -
V-Type ATPase, H+ Transporting, Lysosomal | ATP [cytoplasm] + H2O [cytoplasm] + 0.271337 prot_A0A0A6YVU0 [cytoplasm] + 0.136144 prot_A0A0N4SVE1 [cytoplasm] + 0.0597058 prot_A0A2I3BQD9 [cytoplasm] + 0.270236 prot_B0LAC8 [cytoplasm] + 0.138379 prot_D3YZ23 [cytoplasm] + 0.473259 prot_P57746 [cytoplasm] + 0.229364 prot_Q8BMC1 [cytoplasm] + 0.43886 prot_Q9D593 [cytoplasm] → ADP [cytoplasm] + H+ [lysosome] + Orthophosphate [cytoplasm] | several | - | Atp6v1d and Atp6v1f and Atp6v1e2 and Atp6v1g3 and Atp6v1h and Atp6v1c1 and Atp6v1a and Atp6v1b2 | -
V-Type ATPase, H+ Transporting, Lysosomal | ATP [cytoplasm] + H2O [cytoplasm] + 0.271337 prot_A0A0A6YVU0 [cytoplasm] + 0.136144 prot_A0A0N4SVE1 [cytoplasm] + 0.387562 prot_A0A0U1RNU9 [cytoplasm] + 0.182904 prot_A0A1Y7VLG0 [cytoplasm] + 0.18162 prot_B0V2H4 [cytoplasm] + 0.138379 prot_D3YZ23 [cytoplasm] + 0.473259 prot_P57746 [cytoplasm] + 0.43886 prot_Q9D593 [cytoplasm] → ADP [cytoplasm] + H+ [lysosome] + Orthophosphate [cytoplasm] | several | - | Atp6v1d and Atp6v1f and Atp6v1c2 and Atp6v1g2 and Atp6v1b1 and Atp6v1e2 and Atp6v1h and Atp6v1a | -
V-Type ATPase, H+ Transporting, Lysosomal | ATP [cytoplasm] + H2O [cytoplasm] + 1.58785 prot_A0A0A6YVU0 [cytoplasm] + 0.796705 prot_A0A0N4SVE1 [cytoplasm] + 1.47138 prot_A0A0N4SW07 [cytoplasm] + 1.07034 prot_A0A1Y7VLG0 [cytoplasm] + 1.5814 prot_B0LAC8 [cytoplasm] + 0.809787 prot_D3YZ23 [cytoplasm] + 2.76948 prot_P57746 [cytoplasm] + 1.34222 prot_Q8BMC1 [cytoplasm] → ADP [cytoplasm] + H+ [lysosome] + Orthophosphate [cytoplasm] | several | - | Atp6v1d and Atp6v1h and Atp6v1f and Atp6v1g3 and Atp6v1e1 and Atp6v1c2 and Atp6v1a and Atp6v1b2 | -
V-Type ATPase, H+ Transporting, Lysosomal | ATP [cytoplasm] + H2O [cytoplasm] + 0.271337 prot_A0A0A6YVU0 [cytoplasm] + 0.136144 prot_A0A0N4SVE1 [cytoplasm] + 0.182904 prot_A0A1Y7VLG0 [cytoplasm] + 0.270236 prot_B0LAC8 [cytoplasm] + 0.138379 prot_D3YZ23 [cytoplasm] + 0.473259 prot_P57746 [cytoplasm] + 0.228797 prot_Q3U7E0 [cytoplasm] + 0.43886 prot_Q9D593 [cytoplasm] → ADP [cytoplasm] + H+ [lysosome] + Orthophosphate [cytoplasm] | several | - | Atp6v1d and Atp6v1h and Atp6v1f and Atp6v1c2 and Atp6v1a and Atp6v1e2 and Atp6v1g1 and Atp6v1b2 | -
V-Type ATPase, H+ Transporting, Lysosomal | ATP [cytoplasm] + H2O [cytoplasm] + 0.271337 prot_A0A0A6YVU0 [cytoplasm] + 0.136144 prot_A0A0N4SVE1 [cytoplasm] + 0.0597058 prot_A0A2I3BQD9 [cytoplasm] + 0.270236 prot_B0LAC8 [cytoplasm] + 0.18162 prot_B0V2H4 [cytoplasm] + 0.138379 prot_D3YZ23 [cytoplasm] + 0.473259 prot_P57746 [cytoplasm] + 0.43886 prot_Q9D593 [cytoplasm] → ADP [cytoplasm] + H+ [lysosome] + Orthophosphate [cytoplasm] | several | - | Atp6v1d and Atp6v1f and Atp6v1c1 and Atp6v1g2 and Atp6v1a and Atp6v1e2 and Atp6v1h and Atp6v1b2 | -
V-Type ATPase, H+ Transporting, Lysosomal | ATP [cytoplasm] + H2O [cytoplasm] + 0.271337 prot_A0A0A6YVU0 [cytoplasm] + 0.136144 prot_A0A0N4SVE1 [cytoplasm] + 0.387562 prot_A0A0U1RNU9 [cytoplasm] + 0.0597058 prot_A0A2I3BQD9 [cytoplasm] + 0.138379 prot_D3YZ23 [cytoplasm] + 0.473259 prot_P57746 [cytoplasm] + 0.229364 prot_Q8BMC1 [cytoplasm] + 0.43886 prot_Q9D593 [cytoplasm] → ADP [cytoplasm] + H+ [lysosome] + Orthophosphate [cytoplasm] | several | - | Atp6v1d and Atp6v1f and Atp6v1g3 and Atp6v1b1 and Atp6v1e2 and Atp6v1h and Atp6v1c1 and Atp6v1a | -
V-Type ATPase, H+ Transporting, Lysosomal | ATP [cytoplasm] + H2O [cytoplasm] + 0.91529 prot_A0A0A6YVU0 [cytoplasm] + 0.459249 prot_A0A0N4SVE1 [cytoplasm] + 0.848156 prot_A0A0N4SW07 [cytoplasm] + 1.30735 prot_A0A0U1RNU9 [cytoplasm] + 0.201403 prot_A0A2I3BQD9 [cytoplasm] + 0.612651 prot_B0V2H4 [cytoplasm] + 0.46679 prot_D3YZ23 [cytoplasm] + 1.59643 prot_P57746 [cytoplasm] → ADP [cytoplasm] + H+ [lysosome] + Orthophosphate [cytoplasm] | several | - | Atp6v1d and Atp6v1h and Atp6v1f and Atp6v1e1 and Atp6v1g2 and Atp6v1b1 and Atp6v1a and Atp6v1c1 | -
V-Type ATPase, H+ Transporting, Lysosomal | ATP [cytoplasm] + H2O [cytoplasm] + 1.58785 prot_A0A0A6YVU0 [cytoplasm] + 0.796705 prot_A0A0N4SVE1 [cytoplasm] + 1.47138 prot_A0A0N4SW07 [cytoplasm] + 1.07034 prot_A0A1Y7VLG0 [cytoplasm] + 1.5814 prot_B0LAC8 [cytoplasm] + 0.809787 prot_D3YZ23 [cytoplasm] + 2.76948 prot_P57746 [cytoplasm] + 1.34222 prot_Q8BMC1 [cytoplasm] → ADP [cytoplasm] + H+ [lysosome] + Orthophosphate [cytoplasm] | several | - | Atp6v1d and Atp6v1f and Atp6v1h and Atp6v1g3 and Atp6v1e1 and Atp6v1c2 and Atp6v1a and Atp6v1b2 | -
V-Type ATPase, H+ Transporting, Lysosomal | ATP [cytoplasm] + H2O [cytoplasm] + 1.58785 prot_A0A0A6YVU0 [cytoplasm] + 0.796705 prot_A0A0N4SVE1 [cytoplasm] + 1.47138 prot_A0A0N4SW07 [cytoplasm] + 0.349394 prot_A0A2I3BQD9 [cytoplasm] + 1.5814 prot_B0LAC8 [cytoplasm] + 0.809787 prot_D3YZ23 [cytoplasm] + 2.76948 prot_P57746 [cytoplasm] + 1.34222 prot_Q8BMC1 [cytoplasm] → ADP [cytoplasm] + H+ [lysosome] + Orthophosphate [cytoplasm] | several | - | Atp6v1d and Atp6v1h and Atp6v1f and Atp6v1e1 and Atp6v1c1 and Atp6v1a and Atp6v1g3 and Atp6v1b2 | -
V-Type ATPase, H+ Transporting, Lysosomal | ATP [cytoplasm] + H2O [cytoplasm] + 0.00308999 prot_A0A0A0MQI2 [cytoplasm] + 0.0196684 prot_A0A494BAP5 [cytoplasm] + 0.00772151 prot_B1AWC2 [cytoplasm] + 0.0273191 prot_P63082 [cytoplasm] + 0.165223 prot_Q920R6 [cytoplasm] → ADP [cytoplasm] + H+ [lysosome] + Orthophosphate [cytoplasm] | several | - | Atp6v0b and Atp6v0c and Atp6v0e and Atp6v0a4 and Atp6v0d2 | -
V-Type ATPase, H+ Transporting, Lysosomal | ATP [cytoplasm] + H2O [cytoplasm] + 1.58785 prot_A0A0A6YVU0 [cytoplasm] + 0.796705 prot_A0A0N4SVE1 [cytoplasm] + 1.47138 prot_A0A0N4SW07 [cytoplasm] + 0.349394 prot_A0A2I3BQD9 [cytoplasm] + 1.5814 prot_B0LAC8 [cytoplasm] + 1.06283 prot_B0V2H4 [cytoplasm] + 0.809787 prot_D3YZ23 [cytoplasm] + 2.76948 prot_P57746 [cytoplasm] → ADP [cytoplasm] + H+ [lysosome] + Orthophosphate [cytoplasm] | several | - | Atp6v1d and Atp6v1f and Atp6v1g2 and Atp6v1h and Atp6v1e1 and Atp6v1a and Atp6v1b2 and Atp6v1c1 | -
V-Type ATPase, H+ Transporting, Lysosomal | ATP [cytoplasm] + H2O [cytoplasm] + 1.58785 prot_A0A0A6YVU0 [cytoplasm] + 0.796705 prot_A0A0N4SVE1 [cytoplasm] + 1.47138 prot_A0A0N4SW07 [cytoplasm] + 0.349394 prot_A0A2I3BQD9 [cytoplasm] + 1.5814 prot_B0LAC8 [cytoplasm] + 1.06283 prot_B0V2H4 [cytoplasm] + 0.809787 prot_D3YZ23 [cytoplasm] + 2.76948 prot_P57746 [cytoplasm] → ADP [cytoplasm] + H+ [lysosome] + Orthophosphate [cytoplasm] | several | - | Atp6v1d and Atp6v1f and Atp6v1g2 and Atp6v1e1 and Atp6v1c1 and Atp6v1a and Atp6v1h and Atp6v1b2 | -
V-Type ATPase, H+ Transporting, Lysosomal | ATP [cytoplasm] + H2O [cytoplasm] + 1.58785 prot_A0A0A6YVU0 [cytoplasm] + 0.796705 prot_A0A0N4SVE1 [cytoplasm] + 1.47138 prot_A0A0N4SW07 [cytoplasm] + 0.349394 prot_A0A2I3BQD9 [cytoplasm] + 1.5814 prot_B0LAC8 [cytoplasm] + 0.809787 prot_D3YZ23 [cytoplasm] + 2.76948 prot_P57746 [cytoplasm] + 1.34222 prot_Q8BMC1 [cytoplasm] → ADP [cytoplasm] + H+ [lysosome] + Orthophosphate [cytoplasm] | several | - | Atp6v1d and Atp6v1f and Atp6v1g3 and Atp6v1e1 and Atp6v1c1 and Atp6v1a and Atp6v1h and Atp6v1b2 | -
V-Type ATPase, H+ Transporting, Lysosomal | ATP [cytoplasm] + H2O [cytoplasm] + 0.271337 prot_A0A0A6YVU0 [cytoplasm] + 0.136144 prot_A0A0N4SVE1 [cytoplasm] + 0.0597058 prot_A0A2I3BQD9 [cytoplasm] + 0.270236 prot_B0LAC8 [cytoplasm] + 0.138379 prot_D3YZ23 [cytoplasm] + 0.473259 prot_P57746 [cytoplasm] + 0.229364 prot_Q8BMC1 [cytoplasm] + 0.43886 prot_Q9D593 [cytoplasm] → ADP [cytoplasm] + H+ [lysosome] + Orthophosphate [cytoplasm] | several | - | Atp6v1d and Atp6v1f and Atp6v1g3 and Atp6v1e2 and Atp6v1h and Atp6v1c1 and Atp6v1a and Atp6v1b2 | -
V-Type ATPase, H+ Transporting, Lysosomal | ATP [cytoplasm] + H2O [cytoplasm] + 0.851869 prot_A0A0A6YVU0 [cytoplasm] + 0.427427 prot_A0A0N4SVE1 [cytoplasm] + 0.789386 prot_A0A0N4SW07 [cytoplasm] + 0.187448 prot_A0A2I3BQD9 [cytoplasm] + 0.848412 prot_B0LAC8 [cytoplasm] + 0.434445 prot_D3YZ23 [cytoplasm] + 1.48581 prot_P57746 [cytoplasm] + 0.718314 prot_Q3U7E0 [cytoplasm] → ADP [cytoplasm] + H+ [lysosome] + Orthophosphate [cytoplasm] | several | - | Atp6v1d and Atp6v1f and Atp6v1e1 and Atp6v1c1 and Atp6v1a and Atp6v1h and Atp6v1g1 and Atp6v1b2 | -
V-Type ATPase, H+ Transporting, Lysosomal | ATP [cytoplasm] + H2O [cytoplasm] + 0.91529 prot_A0A0A6YVU0 [cytoplasm] + 0.459249 prot_A0A0N4SVE1 [cytoplasm] + 0.848156 prot_A0A0N4SW07 [cytoplasm] + 1.30735 prot_A0A0U1RNU9 [cytoplasm] + 0.201403 prot_A0A2I3BQD9 [cytoplasm] + 0.612651 prot_B0V2H4 [cytoplasm] + 0.46679 prot_D3YZ23 [cytoplasm] + 1.59643 prot_P57746 [cytoplasm] → ADP [cytoplasm] + H+ [lysosome] + Orthophosphate [cytoplasm] | several | - | Atp6v1d and Atp6v1f and Atp6v1g2 and Atp6v1b1 and Atp6v1h and Atp6v1e1 and Atp6v1c1 and Atp6v1a | -
V-Type ATPase, H+ Transporting, Lysosomal | ATP [cytoplasm] + H2O [cytoplasm] + 1.58785 prot_A0A0A6YVU0 [cytoplasm] + 0.796705 prot_A0A0N4SVE1 [cytoplasm] + 1.47138 prot_A0A0N4SW07 [cytoplasm] + 1.07034 prot_A0A1Y7VLG0 [cytoplasm] + 1.5814 prot_B0LAC8 [cytoplasm] + 0.809787 prot_D3YZ23 [cytoplasm] + 2.76948 prot_P57746 [cytoplasm] + 1.34222 prot_Q8BMC1 [cytoplasm] → ADP [cytoplasm] + H+ [lysosome] + Orthophosphate [cytoplasm] | several | - | Atp6v1d and Atp6v1f and Atp6v1e1 and Atp6v1c2 and Atp6v1a and Atp6v1h and Atp6v1g3 and Atp6v1b2 | -
V-Type ATPase, H+ Transporting, Lysosomal | ATP [cytoplasm] + H2O [cytoplasm] + 0.851869 prot_A0A0A6YVU0 [cytoplasm] + 0.427427 prot_A0A0N4SVE1 [cytoplasm] + 0.789386 prot_A0A0N4SW07 [cytoplasm] + 0.574232 prot_A0A1Y7VLG0 [cytoplasm] + 0.848412 prot_B0LAC8 [cytoplasm] + 0.434445 prot_D3YZ23 [cytoplasm] + 1.48581 prot_P57746 [cytoplasm] + 0.718314 prot_Q3U7E0 [cytoplasm] → ADP [cytoplasm] + H+ [lysosome] + Orthophosphate [cytoplasm] | several | - | Atp6v1d and Atp6v1h and Atp6v1f and Atp6v1e1 and Atp6v1c2 and Atp6v1a and Atp6v1g1 and Atp6v1b2 | -
V-Type ATPase, H+ Transporting, Lysosomal | ATP [cytoplasm] + H2O [cytoplasm] + 0.271337 prot_A0A0A6YVU0 [cytoplasm] + 0.136144 prot_A0A0N4SVE1 [cytoplasm] + 0.387562 prot_A0A0U1RNU9 [cytoplasm] + 0.0597058 prot_A0A2I3BQD9 [cytoplasm] + 0.138379 prot_D3YZ23 [cytoplasm] + 0.473259 prot_P57746 [cytoplasm] + 0.229364 prot_Q8BMC1 [cytoplasm] + 0.43886 prot_Q9D593 [cytoplasm] → ADP [cytoplasm] + H+ [lysosome] + Orthophosphate [cytoplasm] | several | - | Atp6v1d and Atp6v1f and Atp6v1g3 and Atp6v1b1 and Atp6v1e2 and Atp6v1h and Atp6v1a and Atp6v1c1 | -
V-Type ATPase, H+ Transporting, Lysosomal | ATP [cytoplasm] + H2O [cytoplasm] + 0.91529 prot_A0A0A6YVU0 [cytoplasm] + 0.459249 prot_A0A0N4SVE1 [cytoplasm] + 0.848156 prot_A0A0N4SW07 [cytoplasm] + 1.30735 prot_A0A0U1RNU9 [cytoplasm] + 0.201403 prot_A0A2I3BQD9 [cytoplasm] + 0.46679 prot_D3YZ23 [cytoplasm] + 1.59643 prot_P57746 [cytoplasm] + 0.773706 prot_Q8BMC1 [cytoplasm] → ADP [cytoplasm] + H+ [lysosome] + Orthophosphate [cytoplasm] | several | - | Atp6v1d and Atp6v1f and Atp6v1h and Atp6v1g3 and Atp6v1e1 and Atp6v1b1 and Atp6v1a and Atp6v1c1 | -
V-Type ATPase, H+ Transporting, Lysosomal | ATP [cytoplasm] + H2O [cytoplasm] + 0.00308999 prot_A0A0A0MQI2 [cytoplasm] + 0.0196684 prot_A0A494BAP5 [cytoplasm] + 0.0134366 prot_D6RFN1 [cytoplasm] + 0.0273191 prot_P63082 [cytoplasm] + 0.0696647 prot_Q921S5 [cytoplasm] → ADP [cytoplasm] + H+ [lysosome] + Orthophosphate [cytoplasm] | several | - | Atp6v0b and Atp6v0c and Atp6v0e and Tcirg1 and Atp6v0d1 | -
V-Type ATPase, H+ Transporting, Lysosomal | ATP [cytoplasm] + H2O [cytoplasm] + 1.58785 prot_A0A0A6YVU0 [cytoplasm] + 0.796705 prot_A0A0N4SVE1 [cytoplasm] + 1.47138 prot_A0A0N4SW07 [cytoplasm] + 0.349394 prot_A0A2I3BQD9 [cytoplasm] + 1.5814 prot_B0LAC8 [cytoplasm] + 0.809787 prot_D3YZ23 [cytoplasm] + 2.76948 prot_P57746 [cytoplasm] + 1.34222 prot_Q8BMC1 [cytoplasm] → ADP [cytoplasm] + H+ [lysosome] + Orthophosphate [cytoplasm] | several | - | Atp6v1d and Atp6v1f and Atp6v1h and Atp6v1e1 and Atp6v1a and Atp6v1g3 and Atp6v1c1 and Atp6v1b2 | -
V-Type ATPase, H+ Transporting, Lysosomal | ATP [cytoplasm] + H2O [cytoplasm] + 0.271337 prot_A0A0A6YVU0 [cytoplasm] + 0.136144 prot_A0A0N4SVE1 [cytoplasm] + 0.0597058 prot_A0A2I3BQD9 [cytoplasm] + 0.270236 prot_B0LAC8 [cytoplasm] + 0.138379 prot_D3YZ23 [cytoplasm] + 0.473259 prot_P57746 [cytoplasm] + 0.228797 prot_Q3U7E0 [cytoplasm] + 0.43886 prot_Q9D593 [cytoplasm] → ADP [cytoplasm] + H+ [lysosome] + Orthophosphate [cytoplasm] | several | - | Atp6v1d and Atp6v1f and Atp6v1a and Atp6v1e2 and Atp6v1h and Atp6v1g1 and Atp6v1c1 and Atp6v1b2 | -
V-Type ATPase, H+ Transporting, Lysosomal | ATP [cytoplasm] + H2O [cytoplasm] + 0.271337 prot_A0A0A6YVU0 [cytoplasm] + 0.136144 prot_A0A0N4SVE1 [cytoplasm] + 0.387562 prot_A0A0U1RNU9 [cytoplasm] + 0.0597058 prot_A0A2I3BQD9 [cytoplasm] + 0.18162 prot_B0V2H4 [cytoplasm] + 0.138379 prot_D3YZ23 [cytoplasm] + 0.473259 prot_P57746 [cytoplasm] + 0.43886 prot_Q9D593 [cytoplasm] → ADP [cytoplasm] + H+ [lysosome] + Orthophosphate [cytoplasm] | several | - | Atp6v1d and Atp6v1f and Atp6v1g2 and Atp6v1b1 and Atp6v1e2 and Atp6v1h and Atp6v1c1 and Atp6v1a | -
V-Type ATPase, H+ Transporting, Lysosomal | ATP [cytoplasm] + H2O [cytoplasm] + 0.91529 prot_A0A0A6YVU0 [cytoplasm] + 0.459249 prot_A0A0N4SVE1 [cytoplasm] + 0.848156 prot_A0A0N4SW07 [cytoplasm] + 1.30735 prot_A0A0U1RNU9 [cytoplasm] + 0.201403 prot_A0A2I3BQD9 [cytoplasm] + 0.46679 prot_D3YZ23 [cytoplasm] + 1.59643 prot_P57746 [cytoplasm] + 0.773706 prot_Q8BMC1 [cytoplasm] → ADP [cytoplasm] + H+ [lysosome] + Orthophosphate [cytoplasm] | several | - | Atp6v1d and Atp6v1f and Atp6v1h and Atp6v1g3 and Atp6v1e1 and Atp6v1c1 and Atp6v1b1 and Atp6v1a | -
V-Type ATPase, H+ Transporting, Lysosomal | ATP [cytoplasm] + H2O [cytoplasm] + 1.58785 prot_A0A0A6YVU0 [cytoplasm] + 0.796705 prot_A0A0N4SVE1 [cytoplasm] + 1.47138 prot_A0A0N4SW07 [cytoplasm] + 1.07034 prot_A0A1Y7VLG0 [cytoplasm] + 1.5814 prot_B0LAC8 [cytoplasm] + 1.06283 prot_B0V2H4 [cytoplasm] + 0.809787 prot_D3YZ23 [cytoplasm] + 2.76948 prot_P57746 [cytoplasm] → ADP [cytoplasm] + H+ [lysosome] + Orthophosphate [cytoplasm] | several | - | Atp6v1d and Atp6v1h and Atp6v1f and Atp6v1e1 and Atp6v1c2 and Atp6v1g2 and Atp6v1a and Atp6v1b2 | -
V-Type ATPase, H+ Transporting, Lysosomal | ATP [cytoplasm] + H2O [cytoplasm] + 0.271337 prot_A0A0A6YVU0 [cytoplasm] + 0.136144 prot_A0A0N4SVE1 [cytoplasm] + 0.182904 prot_A0A1Y7VLG0 [cytoplasm] + 0.270236 prot_B0LAC8 [cytoplasm] + 0.138379 prot_D3YZ23 [cytoplasm] + 0.473259 prot_P57746 [cytoplasm] + 0.228797 prot_Q3U7E0 [cytoplasm] + 0.43886 prot_Q9D593 [cytoplasm] → ADP [cytoplasm] + H+ [lysosome] + Orthophosphate [cytoplasm] | several | - | Atp6v1d and Atp6v1f and Atp6v1c2 and Atp6v1a and Atp6v1e2 and Atp6v1h and Atp6v1g1 and Atp6v1b2 | -
V-Type ATPase, H+ Transporting, Lysosomal | ATP [cytoplasm] + H2O [cytoplasm] + 0.851869 prot_A0A0A6YVU0 [cytoplasm] + 0.427427 prot_A0A0N4SVE1 [cytoplasm] + 0.789386 prot_A0A0N4SW07 [cytoplasm] + 0.187448 prot_A0A2I3BQD9 [cytoplasm] + 0.848412 prot_B0LAC8 [cytoplasm] + 0.434445 prot_D3YZ23 [cytoplasm] + 1.48581 prot_P57746 [cytoplasm] + 0.718314 prot_Q3U7E0 [cytoplasm] → ADP [cytoplasm] + H+ [lysosome] + Orthophosphate [cytoplasm] | several | - | Atp6v1d and Atp6v1h and Atp6v1f and Atp6v1e1 and Atp6v1c1 and Atp6v1a and Atp6v1g1 and Atp6v1b2 | -
V-Type ATPase, H+ Transporting, Lysosomal | ATP [cytoplasm] + H2O [cytoplasm] + 0.91529 prot_A0A0A6YVU0 [cytoplasm] + 0.459249 prot_A0A0N4SVE1 [cytoplasm] + 0.848156 prot_A0A0N4SW07 [cytoplasm] + 1.30735 prot_A0A0U1RNU9 [cytoplasm] + 0.201403 prot_A0A2I3BQD9 [cytoplasm] + 0.46679 prot_D3YZ23 [cytoplasm] + 1.59643 prot_P57746 [cytoplasm] + 0.773706 prot_Q8BMC1 [cytoplasm] → ADP [cytoplasm] + H+ [lysosome] + Orthophosphate [cytoplasm] | several | - | Atp6v1d and Atp6v1h and Atp6v1f and Atp6v1b1 and Atp6v1g3 and Atp6v1e1 and Atp6v1c1 and Atp6v1a | -
V-Type ATPase, H+ Transporting, Lysosomal | ATP [cytoplasm] + H2O [cytoplasm] + 0.271337 prot_A0A0A6YVU0 [cytoplasm] + 0.136144 prot_A0A0N4SVE1 [cytoplasm] + 0.387562 prot_A0A0U1RNU9 [cytoplasm] + 0.0597058 prot_A0A2I3BQD9 [cytoplasm] + 0.138379 prot_D3YZ23 [cytoplasm] + 0.473259 prot_P57746 [cytoplasm] + 0.228797 prot_Q3U7E0 [cytoplasm] + 0.43886 prot_Q9D593 [cytoplasm] → ADP [cytoplasm] + H+ [lysosome] + Orthophosphate [cytoplasm] | several | - | Atp6v1d and Atp6v1h and Atp6v1f and Atp6v1c1 and Atp6v1b1 and Atp6v1a and Atp6v1e2 and Atp6v1g1 | -
V-Type ATPase, H+ Transporting, Lysosomal | ATP [cytoplasm] + H2O [cytoplasm] + 0.91529 prot_A0A0A6YVU0 [cytoplasm] + 0.459249 prot_A0A0N4SVE1 [cytoplasm] + 0.848156 prot_A0A0N4SW07 [cytoplasm] + 1.30735 prot_A0A0U1RNU9 [cytoplasm] + 0.616984 prot_A0A1Y7VLG0 [cytoplasm] + 0.46679 prot_D3YZ23 [cytoplasm] + 1.59643 prot_P57746 [cytoplasm] + 0.773706 prot_Q8BMC1 [cytoplasm] → ADP [cytoplasm] + H+ [lysosome] + Orthophosphate [cytoplasm] | several | - | Atp6v1d and Atp6v1f and Atp6v1e1 and Atp6v1c2 and Atp6v1b1 and Atp6v1a and Atp6v1h and Atp6v1g3 | -
V-Type ATPase, H+ Transporting, Lysosomal | ATP [cytoplasm] + H2O [cytoplasm] + 0.00308999 prot_A0A0A0MQI2 [cytoplasm] + 0.0196684 prot_A0A494BAP5 [cytoplasm] + 0.00772151 prot_B1AWC2 [cytoplasm] + 0.0273191 prot_P63082 [cytoplasm] + 0.165223 prot_Q920R6 [cytoplasm] → ADP [cytoplasm] + H+ [lysosome] + Orthophosphate [cytoplasm] | several | - | Atp6v0b and Atp6v0c and Atp6v0e and Atp6v0d2 and Atp6v0a4 | -
V-Type ATPase, H+ Transporting, Lysosomal | ATP [cytoplasm] + H2O [cytoplasm] + 0.271337 prot_A0A0A6YVU0 [cytoplasm] + 0.136144 prot_A0A0N4SVE1 [cytoplasm] + 0.387562 prot_A0A0U1RNU9 [cytoplasm] + 0.0597058 prot_A0A2I3BQD9 [cytoplasm] + 0.18162 prot_B0V2H4 [cytoplasm] + 0.138379 prot_D3YZ23 [cytoplasm] + 0.473259 prot_P57746 [cytoplasm] + 0.43886 prot_Q9D593 [cytoplasm] → ADP [cytoplasm] + H+ [lysosome] + Orthophosphate [cytoplasm] | several | - | Atp6v1d and Atp6v1h and Atp6v1f and Atp6v1g2 and Atp6v1b1 and Atp6v1e2 and Atp6v1a and Atp6v1c1 | -
V-Type ATPase, H+ Transporting, Lysosomal | ATP [cytoplasm] + H2O [cytoplasm] + 0.271337 prot_A0A0A6YVU0 [cytoplasm] + 0.136144 prot_A0A0N4SVE1 [cytoplasm] + 0.387562 prot_A0A0U1RNU9 [cytoplasm] + 0.182904 prot_A0A1Y7VLG0 [cytoplasm] + 0.138379 prot_D3YZ23 [cytoplasm] + 0.473259 prot_P57746 [cytoplasm] + 0.228797 prot_Q3U7E0 [cytoplasm] + 0.43886 prot_Q9D593 [cytoplasm] → ADP [cytoplasm] + H+ [lysosome] + Orthophosphate [cytoplasm] | several | - | Atp6v1d and Atp6v1h and Atp6v1f and Atp6v1c2 and Atp6v1b1 and Atp6v1a and Atp6v1e2 and Atp6v1g1 | -
V-Type ATPase, H+ Transporting, Lysosomal | ATP [cytoplasm] + H2O [cytoplasm] + 1.58785 prot_A0A0A6YVU0 [cytoplasm] + 0.796705 prot_A0A0N4SVE1 [cytoplasm] + 1.47138 prot_A0A0N4SW07 [cytoplasm] + 1.07034 prot_A0A1Y7VLG0 [cytoplasm] + 1.5814 prot_B0LAC8 [cytoplasm] + 0.809787 prot_D3YZ23 [cytoplasm] + 2.76948 prot_P57746 [cytoplasm] + 1.34222 prot_Q8BMC1 [cytoplasm] → ADP [cytoplasm] + H+ [lysosome] + Orthophosphate [cytoplasm] | several | - | Atp6v1d and Atp6v1f and Atp6v1h and Atp6v1e1 and Atp6v1c2 and Atp6v1a and Atp6v1g3 and Atp6v1b2 | -
V-Type ATPase, H+ Transporting, Lysosomal | ATP [cytoplasm] + H2O [cytoplasm] + 0.271337 prot_A0A0A6YVU0 [cytoplasm] + 0.136144 prot_A0A0N4SVE1 [cytoplasm] + 0.182904 prot_A0A1Y7VLG0 [cytoplasm] + 0.270236 prot_B0LAC8 [cytoplasm] + 0.138379 prot_D3YZ23 [cytoplasm] + 0.473259 prot_P57746 [cytoplasm] + 0.229364 prot_Q8BMC1 [cytoplasm] + 0.43886 prot_Q9D593 [cytoplasm] → ADP [cytoplasm] + H+ [lysosome] + Orthophosphate [cytoplasm] | several | - | Atp6v1d and Atp6v1f and Atp6v1c2 and Atp6v1a and Atp6v1e2 and Atp6v1h and Atp6v1g3 and Atp6v1b2 | -
V-Type ATPase, H+ Transporting, Lysosomal | ATP [cytoplasm] + H2O [cytoplasm] + 1.58785 prot_A0A0A6YVU0 [cytoplasm] + 0.796705 prot_A0A0N4SVE1 [cytoplasm] + 1.47138 prot_A0A0N4SW07 [cytoplasm] + 1.07034 prot_A0A1Y7VLG0 [cytoplasm] + 1.5814 prot_B0LAC8 [cytoplasm] + 1.06283 prot_B0V2H4 [cytoplasm] + 0.809787 prot_D3YZ23 [cytoplasm] + 2.76948 prot_P57746 [cytoplasm] → ADP [cytoplasm] + H+ [lysosome] + Orthophosphate [cytoplasm] | several | - | Atp6v1d and Atp6v1f and Atp6v1g2 and Atp6v1h and Atp6v1e1 and Atp6v1c2 and Atp6v1a and Atp6v1b2 | -
V-Type ATPase, H+ Transporting, Lysosomal | ATP [cytoplasm] + H2O [cytoplasm] + 0.271337 prot_A0A0A6YVU0 [cytoplasm] + 0.136144 prot_A0A0N4SVE1 [cytoplasm] + 0.182904 prot_A0A1Y7VLG0 [cytoplasm] + 0.270236 prot_B0LAC8 [cytoplasm] + 0.138379 prot_D3YZ23 [cytoplasm] + 0.473259 prot_P57746 [cytoplasm] + 0.229364 prot_Q8BMC1 [cytoplasm] + 0.43886 prot_Q9D593 [cytoplasm] → ADP [cytoplasm] + H+ [lysosome] + Orthophosphate [cytoplasm] | several | - | Atp6v1d and Atp6v1f and Atp6v1g3 and Atp6v1c2 and Atp6v1a and Atp6v1e2 and Atp6v1h and Atp6v1b2 | -
V-Type ATPase, H+ Transporting, Lysosomal | ATP [cytoplasm] + H2O [cytoplasm] + 1.58785 prot_A0A0A6YVU0 [cytoplasm] + 0.796705 prot_A0A0N4SVE1 [cytoplasm] + 1.47138 prot_A0A0N4SW07 [cytoplasm] + 0.349394 prot_A0A2I3BQD9 [cytoplasm] + 1.5814 prot_B0LAC8 [cytoplasm] + 0.809787 prot_D3YZ23 [cytoplasm] + 2.76948 prot_P57746 [cytoplasm] + 1.34222 prot_Q8BMC1 [cytoplasm] → ADP [cytoplasm] + H+ [lysosome] + Orthophosphate [cytoplasm] | several | - | Atp6v1d and Atp6v1f and Atp6v1e1 and Atp6v1c1 and Atp6v1a and Atp6v1h and Atp6v1g3 and Atp6v1b2 | -
V-Type ATPase, H+ Transporting, Lysosomal | ATP [cytoplasm] + H2O [cytoplasm] + 0.271337 prot_A0A0A6YVU0 [cytoplasm] + 0.136144 prot_A0A0N4SVE1 [cytoplasm] + 0.387562 prot_A0A0U1RNU9 [cytoplasm] + 0.0597058 prot_A0A2I3BQD9 [cytoplasm] + 0.138379 prot_D3YZ23 [cytoplasm] + 0.473259 prot_P57746 [cytoplasm] + 0.229364 prot_Q8BMC1 [cytoplasm] + 0.43886 prot_Q9D593 [cytoplasm] → ADP [cytoplasm] + H+ [lysosome] + Orthophosphate [cytoplasm] | several | - | Atp6v1d and Atp6v1h and Atp6v1f and Atp6v1g3 and Atp6v1b1 and Atp6v1e2 and Atp6v1c1 and Atp6v1a | -
V-Type ATPase, H+ Transporting, Lysosomal | ATP [cytoplasm] + H2O [cytoplasm] + 0.271337 prot_A0A0A6YVU0 [cytoplasm] + 0.136144 prot_A0A0N4SVE1 [cytoplasm] + 0.387562 prot_A0A0U1RNU9 [cytoplasm] + 0.182904 prot_A0A1Y7VLG0 [cytoplasm] + 0.138379 prot_D3YZ23 [cytoplasm] + 0.473259 prot_P57746 [cytoplasm] + 0.228797 prot_Q3U7E0 [cytoplasm] + 0.43886 prot_Q9D593 [cytoplasm] → ADP [cytoplasm] + H+ [lysosome] + Orthophosphate [cytoplasm] | several | - | Atp6v1d and Atp6v1f and Atp6v1h and Atp6v1c2 and Atp6v1b1 and Atp6v1a and Atp6v1e2 and Atp6v1g1 | -
V-Type ATPase, H+ Transporting, Lysosomal | ATP [cytoplasm] + H2O [cytoplasm] + 0.271337 prot_A0A0A6YVU0 [cytoplasm] + 0.136144 prot_A0A0N4SVE1 [cytoplasm] + 0.0597058 prot_A0A2I3BQD9 [cytoplasm] + 0.270236 prot_B0LAC8 [cytoplasm] + 0.138379 prot_D3YZ23 [cytoplasm] + 0.473259 prot_P57746 [cytoplasm] + 0.229364 prot_Q8BMC1 [cytoplasm] + 0.43886 prot_Q9D593 [cytoplasm] → ADP [cytoplasm] + H+ [lysosome] + Orthophosphate [cytoplasm] | several | - | Atp6v1d and Atp6v1h and Atp6v1f and Atp6v1e2 and Atp6v1g3 and Atp6v1a and Atp6v1b2 and Atp6v1c1 | -
V-Type ATPase, H+ Transporting, Lysosomal | ATP [cytoplasm] + H2O [cytoplasm] + 0.00308999 prot_A0A0A0MQI2 [cytoplasm] + 0.0158751 prot_A0A0G2JG81 [cytoplasm] + 0.0196684 prot_A0A494BAP5 [cytoplasm] + 0.0273191 prot_P63082 [cytoplasm] + 0.0696647 prot_Q921S5 [cytoplasm] → ADP [cytoplasm] + H+ [lysosome] + Orthophosphate [cytoplasm] | several | - | Atp6v0b and Atp6v0c and Atp6v0e and Atp6v0d1 and Atp6v0a2 | -
V-Type ATPase, H+ Transporting, Lysosomal | ATP [cytoplasm] + H2O [cytoplasm] + 0.271337 prot_A0A0A6YVU0 [cytoplasm] + 0.136144 prot_A0A0N4SVE1 [cytoplasm] + 0.182904 prot_A0A1Y7VLG0 [cytoplasm] + 0.270236 prot_B0LAC8 [cytoplasm] + 0.138379 prot_D3YZ23 [cytoplasm] + 0.473259 prot_P57746 [cytoplasm] + 0.229364 prot_Q8BMC1 [cytoplasm] + 0.43886 prot_Q9D593 [cytoplasm] → ADP [cytoplasm] + H+ [lysosome] + Orthophosphate [cytoplasm] | several | - | Atp6v1d and Atp6v1h and Atp6v1f and Atp6v1c2 and Atp6v1e2 and Atp6v1g3 and Atp6v1a and Atp6v1b2 | -
V-Type ATPase, H+ Transporting, Lysosomal | ATP [cytoplasm] + H2O [cytoplasm] + 0.851869 prot_A0A0A6YVU0 [cytoplasm] + 0.427427 prot_A0A0N4SVE1 [cytoplasm] + 0.789386 prot_A0A0N4SW07 [cytoplasm] + 1.21676 prot_A0A0U1RNU9 [cytoplasm] + 0.187448 prot_A0A2I3BQD9 [cytoplasm] + 0.434445 prot_D3YZ23 [cytoplasm] + 1.48581 prot_P57746 [cytoplasm] + 0.718314 prot_Q3U7E0 [cytoplasm] → ADP [cytoplasm] + H+ [lysosome] + Orthophosphate [cytoplasm] | several | - | Atp6v1d and Atp6v1f and Atp6v1b1 and Atp6v1g1 and Atp6v1h and Atp6v1e1 and Atp6v1c1 and Atp6v1a | -
V-Type ATPase, H+ Transporting, Lysosomal | ATP [cytoplasm] + H2O [cytoplasm] + 0.851869 prot_A0A0A6YVU0 [cytoplasm] + 0.427427 prot_A0A0N4SVE1 [cytoplasm] + 0.789386 prot_A0A0N4SW07 [cytoplasm] + 1.21676 prot_A0A0U1RNU9 [cytoplasm] + 0.187448 prot_A0A2I3BQD9 [cytoplasm] + 0.434445 prot_D3YZ23 [cytoplasm] + 1.48581 prot_P57746 [cytoplasm] + 0.718314 prot_Q3U7E0 [cytoplasm] → ADP [cytoplasm] + H+ [lysosome] + Orthophosphate [cytoplasm] | several | - | Atp6v1d and Atp6v1h and Atp6v1f and Atp6v1e1 and Atp6v1c1 and Atp6v1b1 and Atp6v1a and Atp6v1g1 | -
V-Type ATPase, H+ Transporting, Lysosomal | ATP [cytoplasm] + H2O [cytoplasm] + 0.271337 prot_A0A0A6YVU0 [cytoplasm] + 0.136144 prot_A0A0N4SVE1 [cytoplasm] + 0.387562 prot_A0A0U1RNU9 [cytoplasm] + 0.0597058 prot_A0A2I3BQD9 [cytoplasm] + 0.18162 prot_B0V2H4 [cytoplasm] + 0.138379 prot_D3YZ23 [cytoplasm] + 0.473259 prot_P57746 [cytoplasm] + 0.43886 prot_Q9D593 [cytoplasm] → ADP [cytoplasm] + H+ [lysosome] + Orthophosphate [cytoplasm] | several | - | Atp6v1d and Atp6v1f and Atp6v1g2 and Atp6v1b1 and Atp6v1a and Atp6v1e2 and Atp6v1h and Atp6v1c1 | -
V-Type ATPase, H+ Transporting, Lysosomal | ATP [cytoplasm] + H2O [cytoplasm] + 0.91529 prot_A0A0A6YVU0 [cytoplasm] + 0.459249 prot_A0A0N4SVE1 [cytoplasm] + 0.848156 prot_A0A0N4SW07 [cytoplasm] + 1.30735 prot_A0A0U1RNU9 [cytoplasm] + 0.616984 prot_A0A1Y7VLG0 [cytoplasm] + 0.46679 prot_D3YZ23 [cytoplasm] + 1.59643 prot_P57746 [cytoplasm] + 0.773706 prot_Q8BMC1 [cytoplasm] → ADP [cytoplasm] + H+ [lysosome] + Orthophosphate [cytoplasm] | several | - | Atp6v1d and Atp6v1f and Atp6v1h and Atp6v1g3 and Atp6v1e1 and Atp6v1c2 and Atp6v1b1 and Atp6v1a | -
V-Type ATPase, H+ Transporting, Lysosomal | ATP [cytoplasm] + H2O [cytoplasm] + 0.851869 prot_A0A0A6YVU0 [cytoplasm] + 0.427427 prot_A0A0N4SVE1 [cytoplasm] + 0.789386 prot_A0A0N4SW07 [cytoplasm] + 1.21676 prot_A0A0U1RNU9 [cytoplasm] + 0.187448 prot_A0A2I3BQD9 [cytoplasm] + 0.434445 prot_D3YZ23 [cytoplasm] + 1.48581 prot_P57746 [cytoplasm] + 0.718314 prot_Q3U7E0 [cytoplasm] → ADP [cytoplasm] + H+ [lysosome] + Orthophosphate [cytoplasm] | several | - | Atp6v1d and Atp6v1f and Atp6v1b1 and Atp6v1g1 and Atp6v1h and Atp6v1e1 and Atp6v1a and Atp6v1c1 | -
V-Type ATPase, H+ Transporting, Lysosomal | ATP [cytoplasm] + H2O [cytoplasm] + 0.851869 prot_A0A0A6YVU0 [cytoplasm] + 0.427427 prot_A0A0N4SVE1 [cytoplasm] + 0.789386 prot_A0A0N4SW07 [cytoplasm] + 0.187448 prot_A0A2I3BQD9 [cytoplasm] + 0.848412 prot_B0LAC8 [cytoplasm] + 0.434445 prot_D3YZ23 [cytoplasm] + 1.48581 prot_P57746 [cytoplasm] + 0.718314 prot_Q3U7E0 [cytoplasm] → ADP [cytoplasm] + H+ [lysosome] + Orthophosphate [cytoplasm] | several | - | Atp6v1d and Atp6v1f and Atp6v1g1 and Atp6v1h and Atp6v1e1 and Atp6v1a and Atp6v1b2 and Atp6v1c1 | -
V-Type ATPase, H+ Transporting, Lysosomal | ATP [cytoplasm] + H2O [cytoplasm] + 0.851869 prot_A0A0A6YVU0 [cytoplasm] + 0.427427 prot_A0A0N4SVE1 [cytoplasm] + 0.789386 prot_A0A0N4SW07 [cytoplasm] + 1.21676 prot_A0A0U1RNU9 [cytoplasm] + 0.574232 prot_A0A1Y7VLG0 [cytoplasm] + 0.434445 prot_D3YZ23 [cytoplasm] + 1.48581 prot_P57746 [cytoplasm] + 0.718314 prot_Q3U7E0 [cytoplasm] → ADP [cytoplasm] + H+ [lysosome] + Orthophosphate [cytoplasm] | several | - | Atp6v1d and Atp6v1f and Atp6v1e1 and Atp6v1c2 and Atp6v1b1 and Atp6v1a and Atp6v1h and Atp6v1g1 | -
V-Type ATPase, H+ Transporting, Lysosomal | ATP [cytoplasm] + H2O [cytoplasm] + 0.271337 prot_A0A0A6YVU0 [cytoplasm] + 0.136144 prot_A0A0N4SVE1 [cytoplasm] + 0.182904 prot_A0A1Y7VLG0 [cytoplasm] + 0.270236 prot_B0LAC8 [cytoplasm] + 0.18162 prot_B0V2H4 [cytoplasm] + 0.138379 prot_D3YZ23 [cytoplasm] + 0.473259 prot_P57746 [cytoplasm] + 0.43886 prot_Q9D593 [cytoplasm] → ADP [cytoplasm] + H+ [lysosome] + Orthophosphate [cytoplasm] | several | - | Atp6v1d and Atp6v1h and Atp6v1f and Atp6v1g2 and Atp6v1c2 and Atp6v1e2 and Atp6v1a and Atp6v1b2 | -
V-Type ATPase, H+ Transporting, Lysosomal | ATP [cytoplasm] + H2O [cytoplasm] + 0.91529 prot_A0A0A6YVU0 [cytoplasm] + 0.459249 prot_A0A0N4SVE1 [cytoplasm] + 0.848156 prot_A0A0N4SW07 [cytoplasm] + 1.30735 prot_A0A0U1RNU9 [cytoplasm] + 0.616984 prot_A0A1Y7VLG0 [cytoplasm] + 0.612651 prot_B0V2H4 [cytoplasm] + 0.46679 prot_D3YZ23 [cytoplasm] + 1.59643 prot_P57746 [cytoplasm] → ADP [cytoplasm] + H+ [lysosome] + Orthophosphate [cytoplasm] | several | - | Atp6v1d and Atp6v1f and Atp6v1e1 and Atp6v1c2 and Atp6v1g2 and Atp6v1b1 and Atp6v1a and Atp6v1h | -